One subsystem of NausubeliERTm6 (maureencarey/paradigm), a genome-scale metabolic model of an organism or community that the file does not name: 119 reactions and 15 genes.
The model file names no subsystems; reactions are grouped by the subsystem or pathway that their identifiers have in BiGG, VMH, KEGG or MetaCyc, so a group may be only a fragment of its pathway.

reaction | equation | compartment | EC | gene rule | PMID
Molybdate transport via ABC system | ATP [cytosol] + H2O [cytosol] + Molybdate [extracellular space] -> ADP [cytosol] + H+ [cytosol] + Molybdate [cytosol] + Phosphate [cytosol] | several | 3.6.3.29 | NESG_01668-t26_1-p1 | -
Sulfate transport via ABC system | ATP [cytosol] + H2O [cytosol] + Sulfate [extracellular space] -> ADP [cytosol] + H+ [cytosol] + Phosphate [cytosol] + Sulfate [cytosol] | several | 3.6.3.25 | NESG_01569-t26_1-p1 or NESG_01668-t26_1-p1 | -
D-xylose transport via ABC system | ATP [cytosol] + H2O [cytosol] + D-Xylose [extracellular space] -> ADP [cytosol] + H+ [cytosol] + Phosphate [cytosol] + D-Xylose [cytosol] | several | - | NESG_01668-t26_1-p1 | -
Thiosulfate transport via ABC system | ATP [cytosol] + H2O [cytosol] + Thiosulfate [extracellular space] -> ADP [cytosol] + H+ [cytosol] + Phosphate [cytosol] + Thiosulfate [cytosol] | several | 3.6.3.25 | NESG_01569-t26_1-p1 or NESG_01668-t26_1-p1 | -
Xylobiose ABC transport | ATP [cytosol] + H2O [cytosol] + Xylobiose [extracellular space] -> ADP [cytosol] + H+ [cytosol] + Phosphate [cytosol] + Xylobiose [cytosol] | several | - | NESG_01668-t26_1-p1 | -
Cadminum transport out via antiport | Cadmium [cytosol] + H+ [extracellular space] + Potassium [extracellular space] -> Cadmium [extracellular space] + H+ [cytosol] + Potassium [cytosol] | several | - | NESG_00662-t26_1-p1 | -
Ethanesulfonate transport via ABC system | ATP [cytosol] + Ethanesulfonate [extracellular space] + H2O [cytosol] -> ADP [cytosol] + Ethanesulfonate [cytosol] + H+ [cytosol] + Phosphate [cytosol] | several | - | NESG_01569-t26_1-p1 | -
Hexanesulfonate transport via ABC system | ATP [cytosol] + H2O [cytosol] + Hexanesulfonate [extracellular space] -> ADP [cytosol] + H+ [cytosol] + Hexanesulfonate [cytosol] + Phosphate [cytosol] | several | - | NESG_01569-t26_1-p1 | -
Cysteate transport via ABC system | L-Cysteate [extracellular space] + ATP [cytosol] + H2O [cytosol] -> L-Cysteate [cytosol] + ADP [cytosol] + H+ [cytosol] + Phosphate [cytosol] | several | - | NESG_01569-t26_1-p1 | -
Methanesulfonate transport via ABC system | ATP [cytosol] + H2O [cytosol] + Methanesulfonate [extracellular space] -> ADP [cytosol] + H+ [cytosol] + Methanesulfonate [cytosol] + Phosphate [cytosol] | several | - | NESG_01569-t26_1-p1 | -
Potassium ABC transporter | ATP [cytosol] + H2O [cytosol] + Potassium [extracellular space] -> ADP [cytosol] + H+ [cytosol] + Potassium [cytosol] + Phosphate [cytosol] | several | 3.6.3.10, 3.6.3.12 | NESG_01614-t26_1-p1 | -
Phosphate transport via ABC system | ATP [cytosol] + H2O [cytosol] + Phosphate [extracellular space] -> ADP [cytosol] + H+ [cytosol] + 2 Phosphate [cytosol] | several | 3.6.3.27 | NESG_01479-t26_1-p1 | -
Spermidine transport via ABC system | ATP [cytosol] + H2O [cytosol] + Spermidine [extracellular space] -> ADP [cytosol] + H+ [cytosol] + Phosphate [cytosol] + Spermidine [cytosol] | several | 3.6.3.31 | NESG_01751-t26_1-p1 | -
Trehalose  transport via ABC system | ATP [cytosol] + H2O [cytosol] + Trehalose [extracellular space] -> ADP [cytosol] + H+ [cytosol] + Phosphate [cytosol] + Trehalose [cytosol] | several | - | NESG_01668-t26_1-p1 | -
Iron (III) transport via ABC system | ATP [cytosol] + Iron (Fe3+) [extracellular space] + H2O [cytosol] -> ADP [cytosol] + Iron (Fe3+) [cytosol] + H+ [cytosol] + Phosphate [cytosol] | several | 3.6.3.30 | NESG_01668-t26_1-p1 or NESG_02147-t26_1-p1 | -
Putrescine transport via ABC system | ATP [cytosol] + H2O [cytosol] + Putrescine [extracellular space] -> ADP [cytosol] + H+ [cytosol] + Phosphate [cytosol] + Putrescine [cytosol] | several | 3.6.3.31 | NESG_01751-t26_1-p1 | -
Na+/K+ Exchanging ATPase | ATP [cytosol] + H2O [cytosol] + Potassium [extracellular space] + Sodium [cytosol] -> ADP [cytosol] + H+ [cytosol] + Potassium [cytosol] + Sodium [extracellular space] + Phosphate [cytosol] | several | 3.6.3.9 | NESG_01614-t26_1-p1 | -
Inositol transport in via ABC transport | ATP [cytosol] + H2O [cytosol] + Myo-Inositol [extracellular space] -> ADP [cytosol] + H+ [cytosol] + Myo-Inositol [cytosol] + Phosphate [cytosol] | several | - | NESG_01668-t26_1-p1 | -
Calcium efflux  via ABC system | ATP [cytosol] + Calcium [cytosol] + H2O [cytosol] -> ADP [cytosol] + Calcium [extracellular space] + H+ [cytosol] + Phosphate [cytosol] | several | 3.6.3.8 | NESG_01614-t26_1-p1 | -
Cobalamin uptake in via ABC transport | ATP [cytosol] + Cob II alamin C62H88CoN13O14P [extracellular space] + H2O [cytosol] -> ADP [cytosol] + Cob II alamin C62H88CoN13O14P [cytosol] + H+ [cytosol] + Phosphate [cytosol] | several | - | NESG_01668-t26_1-p1 | -
Ferrichrome transport via ABC system | ATP [cytosol] + Ferrichrome C24H38FeN9O11 [extracellular space] + H2O [cytosol] -> ADP [cytosol] + Ferrichrome C24H38FeN9O11 [cytosol] + H+ [cytosol] + Phosphate [cytosol] | several | - | NESG_01569-t26_1-p1 | -
Sulfoacetate transport via ABC system | ATP [cytosol] + H2O [cytosol] + Sulfoacetate [extracellular space] -> ADP [cytosol] + H+ [cytosol] + Phosphate [cytosol] + Sulfoacetate [cytosol] | several | - | NESG_01569-t26_1-p1 | -
Maltose transport via ABC system | ATP [cytosol] + H2O [cytosol] + Maltose [extracellular space] -> ADP [cytosol] + H+ [cytosol] + Maltose [cytosol] + Phosphate [cytosol] | several | 3.6.3.19 | NESG_01668-t26_1-p1 | -
D-ribose transport via ABC system | ATP [cytosol] + H2O [cytosol] + D-Ribose [extracellular space] -> ADP [cytosol] + H+ [cytosol] + Phosphate [cytosol] + D-Ribose [cytosol] | several | 3.6.3.17 | NESG_01668-t26_1-p1 | -
Iron  III  dicitrate transport via ABC system | ATP [cytosol] + 2 Citrate [extracellular space] + Iron (Fe3+) [extracellular space] + H2O [cytosol] -> ADP [cytosol] + 2 Citrate [cytosol] + Iron (Fe3+) [cytosol] + H+ [cytosol] + Phosphate [cytosol] | several | - | NESG_01668-t26_1-p1 | -
L-glutamine transport via ABC system | ATP [cytosol] + L-Glutamine [extracellular space] + H2O [cytosol] -> ADP [cytosol] + L-Glutamine [cytosol] + H+ [cytosol] + Phosphate [cytosol] | several | 3.6.3.21 | NESG_01668-t26_1-p1 or NESG_02147-t26_1-p1 | -
MALTHPabc | ATP [cytosol] + H2O [cytosol] + Maltoheptaose [extracellular space] -> ADP [cytosol] + H+ [cytosol] + Maltoheptaose [cytosol] + Phosphate [cytosol] | several | - | NESG_01668-t26_1-p1 | -
Cobalt (Co+2) transport via diffusion (extracellular to cytoplasm) | Co2+ [cytosol] -> Co2+ [extracellular space] | several | - | NESG_00736-t26_1-p1 | -
Taurine transport via ABC system | ATP [cytosol] + H2O [cytosol] + Taurine C2H7NO3S [extracellular space] -> ADP [cytosol] + H+ [cytosol] + Phosphate [cytosol] + Taurine C2H7NO3S [cytosol] | several | 3.6.3.36 | NESG_01569-t26_1-p1 | -
MOPS transport via ABC system | ATP [cytosol] + H2O [cytosol] + MOPS [extracellular space] -> ADP [cytosol] + H+ [cytosol] + MOPS [cytosol] + Phosphate [cytosol] | several | - | NESG_01569-t26_1-p1 | -
Iron (II) transport via ABC system | ATP [cytosol] + Fe2+ [extracellular space] + H2O [cytosol] -> ADP [cytosol] + Fe2+ [cytosol] + H+ [cytosol] + Phosphate [cytosol] | several | - | NESG_00412-t26_1-p1 or NESG_01668-t26_1-p1 | -
Manganese transport via ABC system | ATP [cytosol] + H2O [cytosol] + Manganese [extracellular space] -> ADP [cytosol] + H+ [cytosol] + Manganese [cytosol] + Phosphate [cytosol] | several | 3.6.3.35 | NESG_01479-t26_1-p1 or NESG_01569-t26_1-p1 or NESG_01668-t26_1-p1 | -
D-glucose transport via ABC system | ATP [cytosol] + D-Glucose [extracellular space] + H2O [cytosol] -> ADP [cytosol] + D-Glucose [cytosol] + H+ [cytosol] + Phosphate [cytosol] | several | 3.6.3.17 | NESG_01668-t26_1-p1 | -
H+-exporting ATPase | ATP [cytosol] + H2O [cytosol] + H+ [cytosol] -> ADP [cytosol] + 2 H+ [extracellular space] + Phosphate [cytosol] | several | 3.6.3.6 | NESG_01362-t26_1-p1 | -
Cadmium transport out via ABC system | ATP [cytosol] + Cadmium [cytosol] + H2O [cytosol] -> ADP [cytosol] + Cadmium [extracellular space] + H+ [cytosol] + Phosphate [cytosol] | several | 3.6.3.3, 3.6.3.46 | NESG_00776-t26_1-p1 | -
Xylotriose ABC transport | ATP [cytosol] + H2O [cytosol] + Xylotriose [extracellular space] -> ADP [cytosol] + H+ [cytosol] + Phosphate [cytosol] + Xylotriose [cytosol] | several | - | NESG_01668-t26_1-p1 | -
Oligo-xylan ABC transport | ATP [cytosol] + H2O [cytosol] + Xylan (4 backbone units, 1 glcur side chain) [extracellular space] -> ADP [cytosol] + H+ [cytosol] + Phosphate [cytosol] + Xylan (4 backbone units, 1 glcur side chain) [cytosol] | several | - | NESG_01668-t26_1-p1 | -
Butanesulfonate transport via ABC system | ATP [cytosol] + Butanesulfonate [extracellular space] + H2O [cytosol] -> ADP [cytosol] + Butanesulfonate [cytosol] + H+ [cytosol] + Phosphate [cytosol] | several | - | NESG_01569-t26_1-p1 | -
Isethionate transport via ABC system | ATP [cytosol] + H2O [cytosol] + Isethionate [extracellular space] -> ADP [cytosol] + H+ [cytosol] + Isethionate [cytosol] + Phosphate [cytosol] | several | - | NESG_01569-t26_1-p1 | -
Maltohexaose transport via ABC system | ATP [cytosol] + H2O [cytosol] + Maltohexaose [extracellular space] -> ADP [cytosol] + H+ [cytosol] + Maltohexaose [cytosol] + Phosphate [cytosol] | several | - | - | -
Bicarbonate transport via ABC | ATP [cytosol] + H2O [cytosol] + Bicarbonate [extracellular space] -> ADP [cytosol] + H+ [cytosol] + Bicarbonate [cytosol] + Phosphate [cytosol] | several | - | - | -
Maltotriose transport via ABC system | ATP [cytosol] + H2O [cytosol] + Maltotriose [extracellular space] -> ADP [cytosol] + H+ [cytosol] + Maltotriose [cytosol] + Phosphate [cytosol] | several | 3.6.3 | - | -
ATP synthase three protons for one ATP | ADP [cytosol] + 3 H+ [extracellular space] + Phosphate [cytosol] -> ATP [cytosol] + H2O [cytosol] + 2 H+ [cytosol] | several | - | - | -
Pyrophosphate energized proton pump | H2O [cytosol] + Diphosphate [cytosol] -> H+ [extracellular space] + 2 Phosphate [cytosol] | several | 3.6.1.1 | - | -
Sn-Glycerol 3-phosphate transport via ABC system | ATP [cytosol] + Glycerol 3-phosphate [extracellular space] + H2O [cytosol] -> ADP [cytosol] + Glycerol 3-phosphate [cytosol] + H+ [cytosol] + Phosphate [cytosol] | several | 3.6.3.20 | - | -
Sn-Glycerol 2-phosphate transport via ABC system (periplasm) | ATP [cytosol] + Glycerol 2-phosphate [extracellular space] + H2O [cytosol] -> ADP [cytosol] + Glycerol 2-phosphate [cytosol] + H+ [cytosol] + Phosphate [cytosol] | several | - | NESG_01668-t26_1-p1 | -
Core oligosaccharide lipid A transport via ABC system (periplasm) | ATP [cytosol] + Core oligosaccharide lipid A [cytosol] + H2O [cytosol] -> ADP [cytosol] + Core oligosaccharide lipid A [extracellular space] + H+ [cytosol] + Phosphate [cytosol] | several | - | NESG_00318-t26_1-p1 | -
Tungstate transport via ABC system (periplasm) | ATP [cytosol] + H2O [cytosol] + Tungstate [extracellular space] -> ADP [cytosol] + H+ [cytosol] + Phosphate [cytosol] + Tungstate [cytosol] | several | - | NESG_01751-t26_1-p1 | -
1,4-alpha-D-glucan transport via ABC system (periplasm) | 1,4-alpha-D-glucan [extracellular space] + ATP [cytosol] + H2O [cytosol] -> 1,4-alpha-D-glucan [cytosol] + ADP [cytosol] + H+ [cytosol] + Phosphate [cytosol] | several | - | NESG_01579-t26_1-p1 | -
Nitrate transport via ABC system (periplasm) | ATP [cytosol] + H2O [cytosol] + Nitrate [extracellular space] -> ADP [cytosol] + H+ [cytosol] + Nitrate [cytosol] + Phosphate [cytosol] | several | - | NESG_01579-t26_1-p1 | -
KDO(2)-lipid IV A transport via ABC system (periplasm) | ATP [cytosol] + H2O [cytosol] + KDO(2)-lipid IV(A) [cytosol] -> ADP [cytosol] + H+ [cytosol] + KDO(2)-lipid IV(A) [extracellular space] + Phosphate [cytosol] | several | - | NESG_00318-t26_1-p1 | -
Phosphatidate transport via ABC system (n-C16:1, periplasm) | ATP [cytosol] + H2O [cytosol] + 1,2-dihexadec-9-enoyl-sn-glycerol 3-phosphate [cytosol] -> ADP [cytosol] + H+ [cytosol] + 1,2-dihexadec-9-enoyl-sn-glycerol 3-phosphate [extracellular space] + Phosphate [cytosol] | several | - | NESG_00318-t26_1-p1 | -
Phosphatidate transport via ABC system (n-C12:0, periplasm) | ATP [cytosol] + H2O [cytosol] + 1,2-didodecanoyl-sn-glycerol 3-phosphate [cytosol] -> ADP [cytosol] + H+ [cytosol] + 1,2-didodecanoyl-sn-glycerol 3-phosphate [extracellular space] + Phosphate [cytosol] | several | - | NESG_00318-t26_1-p1 | -
Phosphatidate transport via ABC system (n-C18:0, periplasm) | ATP [cytosol] + H2O [cytosol] + 1,2-dioctadecanoyl-sn-glycerol 3-phosphate [cytosol] -> ADP [cytosol] + H+ [cytosol] + 1,2-dioctadecanoyl-sn-glycerol 3-phosphate [extracellular space] + Phosphate [cytosol] | several | - | NESG_00318-t26_1-p1 | -
Phosphatidate transport via ABC system (n-C18:1, periplasm) | ATP [cytosol] + H2O [cytosol] + 1,2-dioctadec-11-enoyl-sn-glycerol 3-phosphate [cytosol] -> ADP [cytosol] + H+ [cytosol] + 1,2-dioctadec-11-enoyl-sn-glycerol 3-phosphate [extracellular space] + Phosphate [cytosol] | several | - | NESG_00318-t26_1-p1 | -
Fatty-acid-CoA ligase (tetradecanoate transport via vectoral Co-A coupling) | ATP [cytosol] + Coenzyme A [cytosol] + H+ [extracellular space] + Tetradecanoate (n-C14:0) [extracellular space] -> AMP [cytosol] + H+ [cytosol] + Diphosphate [cytosol] + Tetradecanoyl-CoA (n-C14:0CoA) [cytosol] | several | - | NESG_01649-t26_1-p1 | -
Phosphatidylethanolamine transport via ABC system (n-C14:1, periplasm) | ATP [cytosol] + H2O [cytosol] + Phosphatidylethanolamine (ditetradec-7-enoyl, n-C14:1) [cytosol] -> ADP [cytosol] + H+ [cytosol] + Phosphatidylethanolamine (ditetradec-7-enoyl, n-C14:1) [extracellular space] + Phosphate [cytosol] | several | - | NESG_00318-t26_1-p1 | -
Fatty-acid-CoA ligase (tetradecenoate transport via vectoral Co-A coupling) | ATP [cytosol] + Coenzyme A [cytosol] + H+ [extracellular space] + Tetradecenoate (n-C14:1) [extracellular space] -> AMP [cytosol] + H+ [cytosol] + Diphosphate [cytosol] + Tetradecenoyl-CoA (n-C14:1CoA) [cytosol] | several | - | NESG_01649-t26_1-p1 | -
Fatty-acid-CoA ligase (hexadecanoate transport via vectoral Co-A coupling) | ATP [cytosol] + Coenzyme A [cytosol] + H+ [extracellular space] + Hexadecanoate (n-C16:0) [extracellular space] -> AMP [cytosol] + H+ [cytosol] + Palmitoyl-CoA (n-C16:0CoA) [cytosol] + Diphosphate [cytosol] | several | - | NESG_01649-t26_1-p1 | -
Fatty-acid-CoA ligase (octadecenoate transport via vectoral Co-A coupling) | ATP [cytosol] + Coenzyme A [cytosol] + H+ [extracellular space] + Octadecenoate (n-C18:1) [extracellular space] -> AMP [cytosol] + H+ [cytosol] + Octadecenoyl-CoA (n-C18:1CoA) [cytosol] + Diphosphate [cytosol] | several | - | NESG_01649-t26_1-p1 | -
Phosphatidylglycerol transport via ABC system (n-C16:1, periplasm) | ATP [cytosol] + H2O [cytosol] + Phosphatidylglycerol (dihexadec-9-enoyl, n-C16:1) [cytosol] -> ADP [cytosol] + H+ [cytosol] + Phosphatidylglycerol (dihexadec-9-enoyl, n-C16:1) [extracellular space] + Phosphate [cytosol] | several | - | NESG_00318-t26_1-p1 | -
Fatty-acid-CoA ligase (hexanoate transport via vectoral Co-A coupling) | ATP [cytosol] + Coenzyme A [cytosol] + H+ [extracellular space] + Hexanoate (n-C6:0) [extracellular space] -> AMP [cytosol] + H+ [cytosol] + Hexanoyl-CoA (n-C6:0CoA) [cytosol] + Diphosphate [cytosol] | several | - | NESG_01649-t26_1-p1 | -
Phosphatidylethanolamine transport via ABC system (n-C12:0, periplasm) | ATP [cytosol] + H2O [cytosol] + Phosphatidylethanolamine (didodecanoyl, n-C12:0) [cytosol] -> ADP [cytosol] + H+ [cytosol] + Phosphatidylethanolamine (didodecanoyl, n-C12:0) [extracellular space] + Phosphate [cytosol] | several | - | NESG_00318-t26_1-p1 | -
Phosphatidylglycerophosphate transport via ABC system (n-C16:0, periplasm) | ATP [cytosol] + H2O [cytosol] + Phosphatidylglycerophosphate (dihexadecanoyl, n-C16:0) [cytosol] -> ADP [cytosol] + H+ [cytosol] + Phosphatidylglycerophosphate (dihexadecanoyl, n-C16:0) [extracellular space] + Phosphate [cytosol] | several | - | NESG_00318-t26_1-p1 | -
Phosphatidylethanolamine transport via ABC system (n-C18:0, periplasm) | ATP [cytosol] + H2O [cytosol] + Phosphatidylethanolamine (dioctadecanoyl, n-C18:0) [cytosol] -> ADP [cytosol] + H+ [cytosol] + Phosphatidylethanolamine (dioctadecanoyl, n-C18:0) [extracellular space] + Phosphate [cytosol] | several | - | NESG_00318-t26_1-p1 | -
Phosphatidylglycerophosphate transport via ABC system (n-C18:1, periplasm) | ATP [cytosol] + H2O [cytosol] + Phosphatidylglycerophosphate (dioctadec-11-enoyl, n-C18:1) [cytosol] -> ADP [cytosol] + H+ [cytosol] + Phosphatidylglycerophosphate (dioctadec-11-enoyl, n-C18:1) [extracellular space] + Phosphate [cytosol] | several | - | NESG_00318-t26_1-p1 | -
Phosphatidylethanolamine transport via ABC system (n-C18:1, periplasm) | ATP [cytosol] + H2O [cytosol] + Phosphatidylethanolamine (dioctadec-11-enoyl, n-C18:1) [cytosol] -> ADP [cytosol] + H+ [cytosol] + Phosphatidylethanolamine (dioctadec-11-enoyl, n-C18:1) [extracellular space] + Phosphate [cytosol] | several | - | NESG_00318-t26_1-p1 | -
Phosphatidylglycerol transport via ABC system (n-C14:1, periplasm) | ATP [cytosol] + H2O [cytosol] + Phosphatidylglycerol (ditetradec-7-enoyl, n-C14:1) [cytosol] -> ADP [cytosol] + H+ [cytosol] + Phosphatidylglycerol (ditetradec-7-enoyl, n-C14:1) [extracellular space] + Phosphate [cytosol] | several | - | NESG_00318-t26_1-p1 | -
Phosphatidylglycerol transport via ABC system (n-C18:0, periplasm) | ATP [cytosol] + H2O [cytosol] + Phosphatidylglycerol (dioctadecanoyl, n-C18:0) [cytosol] -> ADP [cytosol] + H+ [cytosol] + Phosphatidylglycerol (dioctadecanoyl, n-C18:0) [extracellular space] + Phosphate [cytosol] | several | - | NESG_00318-t26_1-p1 | -
Ferric 2,3-dihydroxybenzoylserine transport via ABC system (periplasm) | ATP [cytosol] + Ferric 2,3-dihydroxybenzoylserine [extracellular space] + H2O [cytosol] -> ADP [cytosol] + Ferric 2,3-dihydroxybenzoylserine [cytosol] + H+ [cytosol] + Phosphate [cytosol] | several | - | NESG_01569-t26_1-p1 | -
Phosphatidylglycerophosphate transport via ABC system (n-C14:0, periplasm) | ATP [cytosol] + H2O [cytosol] + Phosphatidylglycerophosphate (ditetradecanoyl, n-C14:0) [cytosol] -> ADP [cytosol] + H+ [cytosol] + Phosphatidylglycerophosphate (ditetradecanoyl, n-C14:0) [extracellular space] + Phosphate [cytosol] | several | - | NESG_00318-t26_1-p1 | -
Fe-enterobactin transport via ABC system (periplasm) | ATP [cytosol] + Fe-enterobactin [extracellular space] + H2O [cytosol] -> ADP [cytosol] + Fe-enterobactin [cytosol] + H+ [cytosol] + Phosphate [cytosol] | several | - | NESG_01569-t26_1-p1 | -
Fatty-acid-CoA ligase (decanoate transport via vectoral Co-A coupling) | ATP [cytosol] + Coenzyme A [cytosol] + Decanoate (n-C10:0) [extracellular space] + H+ [extracellular space] -> AMP [cytosol] + Decanoyl-CoA (n-C10:0CoA) [cytosol] + H+ [cytosol] + Diphosphate [cytosol] | several | - | NESG_01649-t26_1-p1 | -
Lipid (cold) A transport via ABC system (periplasm) | ATP [cytosol] + H2O [cytosol] + Cold adapted KDO(2)-lipid (A) [cytosol] -> ADP [cytosol] + H+ [cytosol] + Cold adapted KDO(2)-lipid (A) [extracellular space] + Phosphate [cytosol] | several | - | NESG_00318-t26_1-p1 | -
Fatty-acid-CoA ligase (hexadecenoate transport via vectoral Co-A coupling) | ATP [cytosol] + Coenzyme A [cytosol] + H+ [extracellular space] + Hexadecenoate (n-C16:1) [extracellular space] -> AMP [cytosol] + H+ [cytosol] + Hexadecenoyl-CoA (n-C16:1CoA) [cytosol] + Diphosphate [cytosol] | several | - | NESG_01649-t26_1-p1 | -
Lipid A transport via ABC system (periplasm) | ATP [cytosol] + H2O [cytosol] + KDO(2)-lipid (A) [cytosol] -> ADP [cytosol] + H+ [cytosol] + KDO(2)-lipid (A) [extracellular space] + Phosphate [cytosol] | several | - | NESG_00318-t26_1-p1 | -
Fatty-acid-CoA ligase (octadecanoate transport via vectoral Co-A coupling) | ATP [cytosol] + Coenzyme A [cytosol] + H+ [extracellular space] + Octadecanoate (n-C18:0) [extracellular space] -> AMP [cytosol] + H+ [cytosol] + Diphosphate [cytosol] + Stearoyl-CoA (n-C18:0CoA) [cytosol] | several | - | NESG_01649-t26_1-p1 | -
Urea transport via ABC system (periplasm) | ATP [cytosol] + H2O [cytosol] + Urea [extracellular space] -> ADP [cytosol] + H+ [cytosol] + Phosphate [cytosol] + Urea [cytosol] | several | - | NESG_02147-t26_1-p1 | -
Sn-glycerol-3-phosphoethanolamine transport via ABC system (periplasm) | ATP [cytosol] + Sn-Glycero-3-phospho-1-inositol [extracellular space] + H2O [cytosol] -> ADP [cytosol] + Sn-Glycero-3-phospho-1-inositol [cytosol] + H+ [cytosol] + Phosphate [cytosol] | several | - | NESG_01569-t26_1-p1 or NESG_01668-t26_1-p1 | -
Sn-glycerol-3-phosphoserine transport via ABC system (periplasm) | ATP [cytosol] + Glycerophosphoserine [extracellular space] + H2O [cytosol] -> ADP [cytosol] + Glycerophosphoserine [cytosol] + H+ [cytosol] + Phosphate [cytosol] | several | - | NESG_01569-t26_1-p1 or NESG_01668-t26_1-p1 | -
Chromate transport via ABC system (periplasm) | ATP [cytosol] + Chromate [extracellular space] + H2O [cytosol] -> ADP [cytosol] + Chromate [cytosol] + H+ [cytosol] + Phosphate [cytosol] | several | - | NESG_01751-t26_1-p1 | -
Iron (III) transport via ABC system (GTP) (periplasm) | Iron (Fe3+) [extracellular space] + GTP [cytosol] + H2O [cytosol] -> Iron (Fe3+) [cytosol] + GDP [cytosol] + H+ [cytosol] + Phosphate [cytosol] | several | - | NESG_01766-t26_1-p1 | -
Fatty-acid-CoA ligase (dodecanoate transport via vectoral Co-A coupling) | ATP [cytosol] + Coenzyme A [cytosol] + Dodecanoate (n-C12:0) [extracellular space] + H+ [extracellular space] -> AMP [cytosol] + Dodecanoyl-CoA (n-C12:0CoA) [cytosol] + H+ [cytosol] + Diphosphate [cytosol] | several | - | NESG_01649-t26_1-p1 | -
Phosphatidate transport via ABC system (n-C14:1, periplasm) | ATP [cytosol] + H2O [cytosol] + 1,2-ditetradec-7-enoyl-sn-glycerol 3-phosphate [cytosol] -> ADP [cytosol] + H+ [cytosol] + 1,2-ditetradec-7-enoyl-sn-glycerol 3-phosphate [extracellular space] + Phosphate [cytosol] | several | - | NESG_00318-t26_1-p1 | -
Fatty-acid-CoA ligase (octanoate transport via vectoral Co-A coupling) | ATP [cytosol] + Coenzyme A [cytosol] + H+ [extracellular space] + Octanoate (n-C8:0) [extracellular space] -> AMP [cytosol] + H+ [cytosol] + Octanoyl-CoA (n-C8:0CoA) [cytosol] + Diphosphate [cytosol] | several | - | NESG_01649-t26_1-p1 | -
Geobacter metallireucens modelified lipid A transport via ABC system (periplasm) | ATP [cytosol] + H2O [cytosol] + Heptosyl-glucosyl-heptosyl-heptosyl-kdo2-lipidA [cytosol] -> ADP [cytosol] + H+ [cytosol] + Heptosyl-glucosyl-heptosyl-heptosyl-kdo2-lipidA [extracellular space] + Phosphate [cytosol] | several | - | NESG_00318-t26_1-p1 | -
Geobacter metallireucens modelified lipid A transport via ABC system (periplasm) | ATP [cytosol] + H2O [cytosol] + Heptosyl-glucosyl-heptosyl-heptosyl-kdo2-lipidA (glucosediamine) [cytosol] -> ADP [cytosol] + H+ [cytosol] + Heptosyl-glucosyl-heptosyl-heptosyl-kdo2-lipidA (glucosediamine) [extracellular space] + Phosphate [cytosol] | several | - | NESG_00318-t26_1-p1 | -
Phosphatidate transport via ABC system (n-C14:0, periplasm) | ATP [cytosol] + H2O [cytosol] + 1,2-ditetradecanoyl-sn-glycerol 3-phosphate [cytosol] -> ADP [cytosol] + H+ [cytosol] + 1,2-ditetradecanoyl-sn-glycerol 3-phosphate [extracellular space] + Phosphate [cytosol] | several | - | NESG_00318-t26_1-p1 | -
Sn-glycerol-3-phosphocholine transport via ABC system (periplasm) | ATP [cytosol] + Sn-Glycero-3-phosphocholine [extracellular space] + H2O [cytosol] -> ADP [cytosol] + Sn-Glycero-3-phosphocholine [cytosol] + H+ [cytosol] + Phosphate [cytosol] | several | - | NESG_01569-t26_1-p1 or NESG_01668-t26_1-p1 | -
Phosphatidate transport via ABC system (n-C16:0, periplasm) | ATP [cytosol] + H2O [cytosol] + 1,2-dihexadecanoyl-sn-glycerol 3-phosphate [cytosol] -> ADP [cytosol] + H+ [cytosol] + 1,2-dihexadecanoyl-sn-glycerol 3-phosphate [extracellular space] + Phosphate [cytosol] | several | - | NESG_00318-t26_1-p1 | -
Iron transport from ferric-dicitrate via ABC system (periplasm) | ATP [cytosol] + Fe(III)dicitrate [extracellular space] + H2O [cytosol] -> ADP [cytosol] + 2 Citrate [cytosol] + Iron (Fe3+) [cytosol] + H+ [cytosol] + Phosphate [cytosol] | several | - | NESG_01569-t26_1-p1 | -
Sn-glycerol-3-phosphoglycerol transport via ABC system (periplasm) | ATP [cytosol] + Glycerophosphoglycerol [extracellular space] + H2O [cytosol] -> ADP [cytosol] + Glycerophosphoglycerol [cytosol] + H+ [cytosol] + Phosphate [cytosol] | several | - | NESG_01569-t26_1-p1 or NESG_01668-t26_1-p1 | -
Glucosylglycerol ABC transporter (periplasm) | ATP [cytosol] + 2-(beta-D-Glucosyl)-sn-glycerol [extracellular space] + H2O [cytosol] -> ADP [cytosol] + 2-(beta-D-Glucosyl)-sn-glycerol [cytosol] + H+ [cytosol] + Phosphate [cytosol] | several | - | NESG_01668-t26_1-p1 | -
Salmochelin S4 Fe III transport via ABC system periplasm | ATP [cytosol] + H2O [cytosol] + Salmochelin-S4-Fe-III [extracellular space] -> ADP [cytosol] + H+ [cytosol] + Phosphate [cytosol] + Salmochelin-S4-Fe-III [cytosol] | several | - | NESG_01569-t26_1-p1 | -
Phosphatidylethanolamine transport via ABC system (n-C14:0, periplasm) | ATP [cytosol] + H2O [cytosol] + Phosphatidylethanolamine (ditetradecanoyl, n-C14:0) [cytosol] -> ADP [cytosol] + H+ [cytosol] + Phosphatidylethanolamine (ditetradecanoyl, n-C14:0) [extracellular space] + Phosphate [cytosol] | several | - | NESG_00318-t26_1-p1 | -
Phosphatidylethanolamine transport via ABC system (n-C16:0, periplasm) | ATP [cytosol] + H2O [cytosol] + Phosphatidylethanolamine (dihexadecanoyl, n-C16:0) [cytosol] -> ADP [cytosol] + H+ [cytosol] + Phosphatidylethanolamine (dihexadecanoyl, n-C16:0) [extracellular space] + Phosphate [cytosol] | several | - | NESG_00318-t26_1-p1 | -
Phosphatidylethanolamine transport via ABC system (n-C16:1, periplasm) | ATP [cytosol] + H2O [cytosol] + Phosphatidylethanolamine (dihexadec-9enoyl, n-C16:1) [cytosol] -> ADP [cytosol] + H+ [cytosol] + Phosphatidylethanolamine (dihexadec-9enoyl, n-C16:1) [extracellular space] + Phosphate [cytosol] | several | - | NESG_00318-t26_1-p1 | -
Phosphatidylglycerol transport via ABC system (n-C16:0, periplasm) | ATP [cytosol] + H2O [cytosol] + Phosphatidylglycerol (dihexadecanoyl, n-C16:0) [cytosol] -> ADP [cytosol] + H+ [cytosol] + Phosphatidylglycerol (dihexadecanoyl, n-C16:0) [extracellular space] + Phosphate [cytosol] | several | - | NESG_00318-t26_1-p1 | -
Phosphatidylglycerol transport via ABC system (n-C12:0, periplasm) | ATP [cytosol] + H2O [cytosol] + Phosphatidylglycerol (didodecanoyl, n-C12:0) [cytosol] -> ADP [cytosol] + H+ [cytosol] + Phosphatidylglycerol (didodecanoyl, n-C12:0) [extracellular space] + Phosphate [cytosol] | several | - | NESG_00318-t26_1-p1 | -
Phosphatidylglycerophosphate transport via ABC system (n-C12:0, periplasm) | ATP [cytosol] + H2O [cytosol] + Phosphatidylglycerophosphate (didodecanoyl, n-C12:0) [cytosol] -> ADP [cytosol] + H+ [cytosol] + Phosphatidylglycerophosphate (didodecanoyl, n-C12:0) [extracellular space] + Phosphate [cytosol] | several | - | NESG_00318-t26_1-p1 | -
Phosphatidylglycerol transport via ABC system (n-C14:0, periplasm) | ATP [cytosol] + H2O [cytosol] + Phosphatidylglycerol (ditetradecanoyl, n-C14:0) [cytosol] -> ADP [cytosol] + H+ [cytosol] + Phosphatidylglycerol (ditetradecanoyl, n-C14:0) [extracellular space] + Phosphate [cytosol] | several | - | NESG_00318-t26_1-p1 | -
Phosphatidylglycerophosphate transport via ABC system (n-C14:1, periplasm) | ATP [cytosol] + H2O [cytosol] + Phosphatidylglycerophosphate (ditetradec-7-enoyl, n-C14:1) [cytosol] -> ADP [cytosol] + H+ [cytosol] + Phosphatidylglycerophosphate (ditetradec-7-enoyl, n-C14:1) [extracellular space] + Phosphate [cytosol] | several | - | NESG_00318-t26_1-p1 | -
Phosphatidylglycerol transport via ABC system (n-C18:1, periplasm) | ATP [cytosol] + H2O [cytosol] + Phosphatidylglycerol (dioctadec-11-enoyl, n-C18:1) [cytosol] -> ADP [cytosol] + H+ [cytosol] + Phosphatidylglycerol (dioctadec-11-enoyl, n-C18:1) [extracellular space] + Phosphate [cytosol] | several | - | NESG_00318-t26_1-p1 | -
Salmochelin s2 Fe III transport via ABC system periplasm | ATP [cytosol] + H2O [cytosol] + Salmochelin-S2-Fe-III [extracellular space] -> ADP [cytosol] + H+ [cytosol] + Phosphate [cytosol] + Salmochelin-S2-Fe-III [cytosol] | several | - | NESG_01569-t26_1-p1 | -
Phosphatidylglycerophosphate transport via ABC system (n-C16:1, periplasm) | ATP [cytosol] + H2O [cytosol] + Phosphatidylglycerophosphate (dihexadec-9-enoyl, n-C16:1) [cytosol] -> ADP [cytosol] + H+ [cytosol] + Phosphatidylglycerophosphate (dihexadec-9-enoyl, n-C16:1) [extracellular space] + Phosphate [cytosol] | several | - | NESG_00318-t26_1-p1 | -
Sn-glycerol-3-phosphoethanolamine transport via ABC system (periplasm) | ATP [cytosol] + Sn-Glycero-3-phosphoethanolamine [extracellular space] + H2O [cytosol] -> ADP [cytosol] + Sn-Glycero-3-phosphoethanolamine [cytosol] + H+ [cytosol] + Phosphate [cytosol] | several | - | NESG_01569-t26_1-p1 or NESG_01668-t26_1-p1 | -
Phosphatidylglycerophosphate transport via ABC system (n-C18:0, periplasm) | ATP [cytosol] + H2O [cytosol] + Phosphatidylglycerophosphate (dioctadecanoyl, n-C18:0) [cytosol] -> ADP [cytosol] + H+ [cytosol] + Phosphatidylglycerophosphate (dioctadecanoyl, n-C18:0) [extracellular space] + Phosphate [cytosol] | several | - | NESG_00318-t26_1-p1 | -
Sulfite transport via ABC system (periplasm) | ATP [cytosol] + H2O [cytosol] + Sulfite [extracellular space] -> ADP [cytosol] + H+ [cytosol] + Phosphate [cytosol] + Sulfite [cytosol] | several | - | NESG_01751-t26_1-p1 | -
Protein_t | protein [cytosol] -> protein [extracellular] | several | - | - | -
Magnesium transport in/out via permease (no H+) | Magnesium [cytosol] -> Magnesium [extracellular space] | several | - | NESG_00736-t26_1-p1 | -
Magnesium transport via ABC system | ATP [cytosol] + H2O [cytosol] + Magnesium [extracellular space] -> ADP [cytosol] + H+ [cytosol] + Magnesium [cytosol] + Phosphate [cytosol] | several | 3.6.3.2 | NESG_01614-t26_1-p1 | -
Nickel transport in/out via permease(noH+) | Nickel [cytosol] -> Nickel [extracellular space] | several | - | NESG_00736-t26_1-p1 | -
Nickel transport via ABC system | ATP [cytosol] + H2O [cytosol] + Nickel [extracellular space] -> ADP [cytosol] + H+ [cytosol] + Nickel [cytosol] + Phosphate [cytosol] | several | 3.6.3.24 | - | -
Acetoin transport via ABC system | R Acetoin [extracellular space] + ATP [cytosol] + H2O [cytosol] -> R Acetoin [cytosol] + ADP [cytosol] + H+ [cytosol] + Phosphate [cytosol] | several | - | NESG_01569-t26_1-p1 | -
Acetoin efflux  via ABC system | R Acetoin [cytosol] + ATP [cytosol] + H2O [cytosol] -> R Acetoin [extracellular space] + ADP [cytosol] + H+ [cytosol] + Phosphate [cytosol] | several | - | NESG_01569-t26_1-p1 | -
Copper export via ATPase | ATP [cytosol] + Copper [cytosol] + H2O [cytosol] -> ADP [cytosol] + Copper [extracellular space] + H+ [cytosol] + Phosphate [cytosol] | several | 3.6.3.4 | NESG_01614-t26_1-p1 | -
Copper transport via ABC system | ATP [cytosol] + Copper [extracellular space] + H2O [cytosol] -> ADP [cytosol] + Copper [cytosol] + H+ [cytosol] + Phosphate [cytosol] | several | 3.6.3.4 | - | -
Zinc transport out via antiport | H+ [extracellular space] + Potassium [extracellular space] + Zinc [cytosol] -> H+ [cytosol] + Potassium [cytosol] + Zinc [extracellular space] | several | - | NESG_00662-t26_1-p1 | -
Zinc transport via ABC system | ATP [cytosol] + H2O [cytosol] + Zinc [extracellular space] -> ADP [cytosol] + H+ [cytosol] + Phosphate [cytosol] + Zinc [cytosol] | several | 3.6.3.5 | NESG_01479-t26_1-p1 or NESG_01569-t26_1-p1 or NESG_01668-t26_1-p1 | -

Subsystem: Transport